A KEGG organism pathway
Organism: Streptococcus pneumoniae SPN034156 (serotype 3) (Prokaryotes > Bacteria > Bacilli > Streptococcus)
Projected from a reference pathway through KEGG orthologs, so not all of it need apply to this organism.

Reaction sequence 1
1) alpha-D-Glucose => alpha-D-Glucose 6-phosphate. ATP + alpha-D-Glucose <=> ADP + alpha-D-Glucose 6-phosphate (R01786, EC 2.7.1.2). Catalysed by glucokinase: glkA (SPN034156_16620).
2) alpha-D-Glucose 6-phosphate <=> D-Fructose 6-phosphate (R13199, EC 5.3.1.9). Catalysed by glucose-6-phosphate isomerase: pgi (SPN034156_09070).
3) D-Fructose 6-phosphate => D-Fructose 1,6-bisphosphate. ATP + D-Fructose 6-phosphate <=> ADP + D-Fructose 1,6-bisphosphate (R00756, EC 2.7.1.11). Catalysed by 6-phosphofructokinase 1: pfk (SPN034156_18520).
4) D-Fructose 1,6-bisphosphate <=> Glycerone phosphate + D-Glyceraldehyde 3-phosphate (R01068, EC 4.1.2.13). Catalysed by fructose-bisphosphate aldolase, class II: fba (SPN034156_16020).
5) Glycerone phosphate <=> D-Glyceraldehyde 3-phosphate. D-Glyceraldehyde 3-phosphate <=> Glycerone phosphate (R01015, EC 5.3.1.1). Catalysed by triosephosphate isomerase (TIM): tpi (SPN034156_04710).
6) D-Glyceraldehyde 3-phosphate <=> 3-Phospho-D-glyceroyl phosphate. D-Glyceraldehyde 3-phosphate + Orthophosphate + NAD+ <=> 3-Phospho-D-glyceroyl phosphate + NADH + H+ (R01061, EC 1.2.1.12). Catalysed by glyceraldehyde 3-phosphate dehydrogenase (phosphorylating): plr (SPN034156_08520).
7) 3-Phospho-D-glyceroyl phosphate <=> 3-Phospho-D-glycerate. ATP + 3-Phospho-D-glycerate <=> ADP + 3-Phospho-D-glyceroyl phosphate (R01512, EC 2.7.2.3). Catalysed by phosphoglycerate kinase: pgk (SPN034156_15200).
8) 3-Phospho-D-glycerate <=> 2-Phospho-D-glycerate. 2-Phospho-D-glycerate <=> 3-Phospho-D-glycerate (R01518, EC 5.4.2.11). Catalysed by 2,3-bisphosphoglycerate-dependent phosphoglycerate mutase: gpmA (SPN034156_05410).
9) 2-Phospho-D-glycerate <=> Phosphoenolpyruvate. 2-Phospho-D-glycerate <=> Phosphoenolpyruvate + H2O (R00658, EC 4.2.1.11). Catalysed by enolase 1/2/3: SPN034156_00430, eno (SPN034156_01210).
10) Phosphoenolpyruvate => Pyruvate. ATP + Pyruvate <=> ADP + Phosphoenolpyruvate (R00200, EC 2.7.1.40). Catalysed by pyruvate kinase: pyk (SPN034156_18530).

Reaction sequence 2
1) beta-D-Glucose 6-phosphate => D-Glucono-1,5-lactone 6-phosphate. beta-D-Glucose 6-phosphate + NADP+ <=> D-Glucono-1,5-lactone 6-phosphate + NADPH + H+ (R02736, EC 1.1.1.363, 1.1.1.49). Catalysed by glucose-6-phosphate 1-dehydrogenase: zwf (SPN034156_02000). Alternatively: beta-D-Glucose 6-phosphate + NAD+ <=> D-Glucono-1,5-lactone 6-phosphate + NADH + H+ (R10907, EC 1.1.1.363). Catalysed by glucose-6-phosphate 1-dehydrogenase: zwf.
2) D-Glucono-1,5-lactone 6-phosphate => 6-Phospho-D-gluconate. D-Glucono-1,5-lactone 6-phosphate + H2O <=> 6-Phospho-D-gluconate (R02035, EC 3.1.1.31). Catalysed by 6-phosphogluconolactonase: SPN034156_04060.
3) 6-Phospho-D-gluconate => D-Ribulose 5-phosphate. 6-Phospho-D-gluconate + NADP+ <=> D-Ribulose 5-phosphate + CO2 + NADPH + H+ (R01528, EC 1.1.1.44). Catalysed by 6-phosphogluconate dehydrogenase: gnd (SPN034156_14270). Alternatively: 6-Phospho-D-gluconate + NAD+ <=> D-Ribulose 5-phosphate + CO2 + NADH + H+ (R10221, EC 1.1.1.343). Catalysed by 6-phosphogluconate dehydrogenase: gnd.

Reaction sequence 3
1) L-Serine => O-Acetyl-L-serine. L-Serine + Acetyl-CoA <=> O-Acetyl-L-serine + CoA (R00586, EC 2.3.1.30). Catalysed by serine O-acetyltransferase: cysE (SPN034156_15900).
2) O-Acetyl-L-serine + Hydrogen sulfide => L-Cysteine. O-Acetyl-L-serine + Hydrogen sulfide <=> L-Cysteine + Acetate (R00897, EC 2.5.1.47). Catalysed by cysteine synthase: cysM (SPN034156_10320).

Reaction sequence 4
1) Acetyl-CoA <=> Acetyl phosphate. Acetyl-CoA + Orthophosphate <=> CoA + Acetyl phosphate (R00230, EC 2.3.1.8). Catalysed by phosphate acetyltransferase: pta (SPN034156_00970).
2) Acetyl phosphate <=> Acetate. ATP + Acetate <=> ADP + Acetyl phosphate (R00315, EC 2.7.2.1). Catalysed by acetate kinase: ackA (SPN034156_08810).

Reaction sequence 5 (genes listed for only part of it)
1) beta-D-Glucose 6-phosphate => D-Glucono-1,5-lactone 6-phosphate. Reaction R02736 (zwf), as in step 1 of reaction sequence 2. Alternatively: Reaction R10907 (zwf), as in step 1 of reaction sequence 2.
2) D-Glucono-1,5-lactone 6-phosphate => 6-Phospho-D-gluconate. Reaction R02035 (SPN034156_04060), as in step 2 of reaction sequence 2.
3) 6-Phospho-D-gluconate => D-Ribulose 5-phosphate. Reaction R01528 (gnd), as in step 3 of reaction sequence 2. Alternatively: Reaction R10221 (gnd), as in step 3 of reaction sequence 2.
4) D-Ribulose 5-phosphate <=> D-Xylulose 5-phosphate (R01529, EC 5.1.3.1). Catalysed by ribulose-phosphate 3-epimerase: rpe (SPN034156_08220).
5) From the product of step 3: D-Ribulose 5-phosphate <=> D-Ribose 5-phosphate. D-Ribose 5-phosphate <=> D-Ribulose 5-phosphate (R01056, EC 5.3.1.6). Catalysed by ribose 5-phosphate isomerase A: rpiA (SPN034156_17910).
6) D-Ribose 5-phosphate + D-Xylulose 5-phosphate <=> Sedoheptulose 7-phosphate + D-Glyceraldehyde 3-phosphate. Sedoheptulose 7-phosphate + D-Glyceraldehyde 3-phosphate <=> D-Ribose 5-phosphate + D-Xylulose 5-phosphate (R01641, EC 2.2.1.1). Catalysed by transketolase: SPN034156_00450, SPN034156_00460, SPN034156_05050, tkt (SPN034156_08680), SPN034156_09600, SPN034156_09610.
7) Sedoheptulose 7-phosphate + D-Glyceraldehyde 3-phosphate <=> D-Erythrose 4-phosphate + D-Fructose 6-phosphate. Reaction R08575. No gene is listed for this step.
8) D-Erythrose 4-phosphate + D-Xylulose 5-phosphate <=> D-Fructose 6-phosphate + D-Glyceraldehyde 3-phosphate. D-Fructose 6-phosphate + D-Glyceraldehyde 3-phosphate <=> D-Erythrose 4-phosphate + D-Xylulose 5-phosphate (R01067, EC 2.2.1.1). Catalysed by transketolase: SPN034156_00450, SPN034156_00460, SPN034156_05050, tkt, SPN034156_09600, SPN034156_09610.
9) D-Fructose 6-phosphate <=> alpha-D-Glucose 6-phosphate. Reaction R13199 (pgi), as in step 2 of reaction sequence 1.
10) alpha-D-Glucose 6-phosphate <=> beta-D-Glucose 6-phosphate (R02739, EC 5.3.1.9). Catalysed by glucose-6-phosphate isomerase: pgi.

Reaction sequence 6 (genes listed for only part of it)
1) D-Gluconic acid => 2-Dehydro-3-deoxy-D-gluconate. Reaction R01538. No gene is listed for this step.
2) 2-Dehydro-3-deoxy-D-gluconate => 2-Dehydro-3-deoxy-6-phospho-D-gluconate. ATP + 2-Dehydro-3-deoxy-D-gluconate <=> ADP + 2-Dehydro-3-deoxy-6-phospho-D-gluconate (R01541, EC 2.7.1.45). Catalysed by 2-dehydro-3-deoxygluconokinase: SPN034156_13850.
3) 2-Dehydro-3-deoxy-6-phospho-D-gluconate <=> D-Glyceraldehyde 3-phosphate + Pyruvate (R05605, EC 4.1.2.14). Catalysed by 2-dehydro-3-deoxyphosphogluconate aldolase / (4S)-4-hydroxy-2-oxoglutarate aldolase: kgdA (SPN034156_13840).
4) D-Glyceraldehyde 3-phosphate <=> 3-Phospho-D-glyceroyl phosphate. Reaction R01061 (plr), as in step 6 of reaction sequence 1.
5) 3-Phospho-D-glyceroyl phosphate <=> 3-Phospho-D-glycerate. Reaction R01512 (pgk), as in step 7 of reaction sequence 1.

Further reactions
  Acetyl-CoA => Malonyl-CoA. ATP + Acetyl-CoA + HCO3- <=> ADP + Orthophosphate + Malonyl-CoA (R00742, EC 6.4.1.2). Catalysed by acetyl-CoA carboxylase, biotin carboxylase subunit: accC (SPN034156_14670); acetyl-CoA carboxylase carboxyl transferase subunit alpha: accA (SPN034156_14690); acetyl-CoA carboxylase carboxyl transferase subunit beta: accD (SPN034156_14680); acetyl-CoA carboxylase biotin carboxyl carrier protein: fabE (SPN034156_14650).
  Phosphoenolpyruvate => Oxaloacetate. Orthophosphate + Oxaloacetate <=> H2O + Phosphoenolpyruvate + CO2 (R00345, EC 4.1.1.31). Catalysed by phosphoenolpyruvate carboxylase: ppc (SPN034156_00670).
  D-Erythrose 4-phosphate + Glycerone phosphate => Sedoheptulose 1,7-bisphosphate. Sedoheptulose 1,7-bisphosphate <=> Glycerone phosphate + D-Erythrose 4-phosphate (R01829, EC 4.1.2.13). Catalysed by fructose-bisphosphate aldolase, class II: fba.
  Glycine => L-Serine. 5,10-Methylenetetrahydrofolate + Glycine + H2O <=> Tetrahydrofolate + L-Serine (R00945, EC 2.1.2.1). Catalysed by glycine hydroxymethyltransferase: glyA (SPN034156_00100).
  Glycine => Ammonia. Glycine + Tetrahydrofolate + NAD+ <=> 5,10-Methylenetetrahydrofolate + Ammonia + CO2 + NADH + H+ (R01221, EC 1.4.1.27). Catalysed by dihydrolipoyl dehydrogenase: acoL (SPN034156_01330).
  Formate + Tetrahydrofolate => 10-Formyltetrahydrofolate. Tetrahydrofolate + Formate + ATP <=> ADP + Orthophosphate + 10-Formyltetrahydrofolate (R00943, EC 6.3.4.3). Catalysed by formate--tetrahydrofolate ligase: fhs1 (SPN034156_01870).
  10-Formyltetrahydrofolate => 5,10-Methenyltetrahydrofolate. 5,10-Methenyltetrahydrofolate + H2O <=> 10-Formyltetrahydrofolate + H+ (R01655, EC 3.5.4.9). Catalysed by methylenetetrahydrofolate dehydrogenase (NADP+) / methenyltetrahydrofolate cyclohydrolase: folD (SPN034156_17890).
  5,10-Methenyltetrahydrofolate => 5,10-Methylenetetrahydrofolate. 5,10-Methylenetetrahydrofolate + NADP+ <=> 5,10-Methenyltetrahydrofolate + NADPH (R01220, EC 1.5.1.5). Catalysed by methylenetetrahydrofolate dehydrogenase (NADP+) / methenyltetrahydrofolate cyclohydrolase: folD.
  5,10-Methylenetetrahydrofolate => 5-Methyltetrahydrofolate. 5-Methyltetrahydrofolate + NAD+ <=> 5,10-Methylenetetrahydrofolate + NADH + H+ (R07168, EC 1.5.1.54). Catalysed by methylenetetrahydrofolate reductase (NADH): metF (SPN034156_15880).
  Dihydrolipoylprotein => Lipoylprotein. Dihydrolipoylprotein + NAD+ <=> Lipoylprotein + NADH + H+ (R03815, EC 1.8.1.4). Catalysed by dihydrolipoyl dehydrogenase: acoL.
  D-Ribose 5-phosphate <=> 5-Phospho-alpha-D-ribose 1-diphosphate. ATP + D-Ribose 5-phosphate <=> AMP + 5-Phospho-alpha-D-ribose 1-diphosphate (R01049, EC 2.7.6.1). Catalysed by ribose-phosphate pyrophosphokinase: prsA2 (SPN034156_00920), prsA1 (SPN034156_11350).
  Pyruvate => Acetyl-CoA. Pyruvate + CoA + NAD+ <=> Acetyl-CoA + CO2 + NADH + H+ (R00209, EC 1.2.1.104). Catalysed by pyruvate dehydrogenase E1 component subunit alpha: pdhA (SPN034156_01360); pyruvate dehydrogenase E1 component subunit beta: pdhB (SPN034156_01350); dihydrolipoyl dehydrogenase: acoL; pyruvate dehydrogenase E2 component (dihydrolipoyllysine-residue acetyltransferase): acoC (SPN034156_01340).
  D-Glyceraldehyde 3-phosphate => 3-Phospho-D-glycerate. D-Glyceraldehyde 3-phosphate + NADP+ + H2O <=> 3-Phospho-D-glycerate + NADPH + H+ (R01058, EC 1.2.1.9). Catalysed by glyceraldehyde-3-phosphate dehydrogenase (NADP+): gapN (SPN034156_01130).
  2-Oxoglutarate => Succinyl-CoA. 2-Oxoglutarate + CoA + NAD+ <=> Succinyl-CoA + CO2 + NADH + H+ (R08549, EC 1.2.1.105). Catalysed by dihydrolipoyl dehydrogenase: acoL.
  alpha-D-Glucose 6-phosphate <=> beta-D-Fructose 6-phosphate (R02740, EC 5.3.1.9). Catalysed by glucose-6-phosphate isomerase: pgi.
  L-Serine => Ammonia + Pyruvate. L-Serine <=> Pyruvate + Ammonia (R00220, EC 4.3.1.17, 4.3.1.19). Catalysed by L-serine dehydratase: sdhA (SPN034156_11990), sdhB (SPN034156_12000); threonine dehydratase: ilvA (SPN034156_14880).
  Ammonia => Carbamoyl phosphate. ATP + Ammonia + HCO3- <=> ADP + Carbamoyl phosphate + H2O (R00150, EC 2.7.2.2). Catalysed by carbamate kinase: arcC (SPN034156_09770).

This pathway is Carbon metabolism - Streptococcus pneumoniae SPN034156 (serotype 3).
KEGG pathway spne01200
Class: Pathway map

Modules complete in this genome
  Cysteine biosynthesis, serine => cysteine (M00021)
  Glycolysis, core module involving three-carbon compounds (M00002)
  PRPP biosynthesis, ribose-5P => PRPP (M00005)
  Pentose phosphate pathway, oxidative phase, glucose-6P => ribulose-5P (M00006)
  Glycolysis (Embden-Meyerhof pathway), glucose => pyruvate (M00001)
  Phosphate acetyltransferase-acetate kinase pathway, acetyl-CoA => acetate (M00579)
  Pyruvate oxidation, pyruvate => acetyl-CoA (M00307)
